Biosynthesis of nucleotide sugars - Candidatus Thiocaldithrix dubininis
KEGG pathway tdu01250
Organism: Candidatus Thiocaldithrix dubininis (Prokaryotes > Bacteria > other Gammaproteobacteria > Thiocaldithrix)
Derived from the reference map by orthology, which does not show that the pathway is active here.
Class: Pathway map

## UDP-MurNAc biosynthesis, Fru-6P => UDP-MurNAc (module M00995, complete in this genome)
(1) D-Fructose 6-phosphate => D-Glucosamine 6-phosphate. L-Glutamine + D-Fructose 6-phosphate <=> L-Glutamate + D-Glucosamine 6-phosphate (R00768, EC 2.6.1.16). Catalysed by glutamine---fructose-6-phosphate transaminase (isomerizing): glmS (QJT80_02130).
(2) D-Glucosamine 6-phosphate => alpha-D-Glucosamine 1-phosphate. alpha-D-Glucosamine 1-phosphate <=> D-Glucosamine 6-phosphate (R02060, EC 5.4.2.10). Catalysed by phosphoglucosamine mutase: glmM (QJT80_11275).
(3) alpha-D-Glucosamine 1-phosphate => N-Acetyl-alpha-D-glucosamine 1-phosphate. Acetyl-CoA + alpha-D-Glucosamine 1-phosphate <=> CoA + N-Acetyl-alpha-D-glucosamine 1-phosphate (R05332, EC 2.3.1.157). Catalysed by bifunctional UDP-N-acetylglucosamine pyrophosphorylase / glucosamine-1-phosphate N-acetyltransferase: glmU (QJT80_02125).
(4) N-Acetyl-alpha-D-glucosamine 1-phosphate => UDP-N-acetyl-alpha-D-glucosamine. UTP + N-Acetyl-alpha-D-glucosamine 1-phosphate <=> Diphosphate + UDP-N-acetyl-alpha-D-glucosamine (R00416, EC 2.7.7.23). Catalysed by bifunctional UDP-N-acetylglucosamine pyrophosphorylase / glucosamine-1-phosphate N-acetyltransferase: glmU.
(5) UDP-N-acetyl-alpha-D-glucosamine => UDP-N-acetyl-3-(1-carboxyvinyl)-D-glucosamine. Phosphoenolpyruvate + UDP-N-acetyl-alpha-D-glucosamine <=> UDP-N-acetyl-3-(1-carboxyvinyl)-D-glucosamine + Orthophosphate (R00660, EC 2.5.1.7). Catalysed by UDP-N-acetylglucosamine 1-carboxyvinyltransferase: murA (QJT80_06360).
(6) UDP-N-acetyl-3-(1-carboxyvinyl)-D-glucosamine => UDP-N-acetylmuramate. UDP-N-acetylmuramate + NAD+ <=> UDP-N-acetyl-3-(1-carboxyvinyl)-D-glucosamine + NADH + H+ (R03191, EC 1.3.1.98). Catalysed by UDP-N-acetylmuramate dehydrogenase: murB (QJT80_11495). Alternatively: UDP-N-acetylmuramate + NADP+ <=> UDP-N-acetyl-3-(1-carboxyvinyl)-D-glucosamine + NADPH + H+ (R03192, EC 1.3.1.98). Catalysed by UDP-N-acetylmuramate dehydrogenase: murB.

## CMP-KDO biosynthesis, ribulose-5P => CMP-KDO (module M00063, complete in this genome)
(1) D-Ribulose 5-phosphate => D-Arabinose 5-phosphate. D-Arabinose 5-phosphate <=> D-Ribulose 5-phosphate (R01530, EC 5.3.1.13). Catalysed by arabinose-5-phosphate isomerase: QJT80_10395.
(2) D-Arabinose 5-phosphate => 3-Deoxy-D-manno-octulosonate 8-phosphate. 3-Deoxy-D-manno-octulosonate 8-phosphate + Orthophosphate <=> Phosphoenolpyruvate + D-Arabinose 5-phosphate + H2O (R03254, EC 2.5.1.55). Catalysed by 2-dehydro-3-deoxyphosphooctonate aldolase (KDO 8-P synthase): kdsA (QJT80_04275).
(3) 3-Deoxy-D-manno-octulosonate 8-phosphate => 3-Deoxy-D-manno-octulosonate. 3-Deoxy-D-manno-octulosonate 8-phosphate + H2O <=> 3-Deoxy-D-manno-octulosonate + Orthophosphate (R03350, EC 3.1.3.45). Catalysed by 3-deoxy-D-manno-octulosonate 8-phosphate phosphatase (KDO 8-P phosphatase): kdsC (QJT80_10400).
(4) 3-Deoxy-D-manno-octulosonate => CMP-3-deoxy-D-manno-octulosonate. CTP + 3-Deoxy-D-manno-octulosonate <=> Diphosphate + CMP-3-deoxy-D-manno-octulosonate (R03351, EC 2.7.7.38). Catalysed by 3-deoxy-manno-octulosonate cytidylyltransferase (CMP-KDO synthetase): kdsB (QJT80_12035).

## dTDP-L-Rha biosynthesis, Glc-1P => dTDP-L-Rha (module M00793, complete in this genome)
(1) D-Glucose 1-phosphate => dTDP-glucose. dTTP + D-Glucose 1-phosphate <=> Diphosphate + dTDP-glucose (R02328, EC 2.7.7.24). Catalysed by glucose-1-phosphate thymidylyltransferase: rfbA (QJT80_03715).
(2) dTDP-glucose => dTDP-4-oxo-6-deoxy-D-glucose. dTDP-glucose <=> dTDP-4-oxo-6-deoxy-D-glucose + H2O (R06513, EC 4.2.1.46). Catalysed by dTDP-glucose 4,6-dehydratase: rfbB (QJT80_03700).
(3) dTDP-4-oxo-6-deoxy-D-glucose <=> dTDP-4-dehydro-beta-L-rhamnose (R06514, EC 5.1.3.13). Catalysed by dTDP-4-dehydrorhamnose 3,5-epimerase: rfbC (QJT80_03710).
(4) dTDP-4-dehydro-beta-L-rhamnose => dTDP-L-rhamnose. dTDP-L-rhamnose + NADP+ <=> dTDP-4-dehydro-beta-L-rhamnose + NADPH + H+ (R02777, EC 1.1.1.133). Catalysed by dTDP-4-dehydrorhamnose reductase: rfbD (QJT80_03705).

## UDP-GalNAcA biosynthesis, UDP-GlcNAc => UDP-GalNAcA (module M01036, complete in this genome)
(1) UDP-N-acetyl-alpha-D-glucosamine => UDP-N-acetyl-2-amino-2-deoxy-D-glucuronate. UDP-N-acetyl-alpha-D-glucosamine + 2 NAD+ + H2O <=> UDP-N-acetyl-2-amino-2-deoxy-D-glucuronate + 2 NADH + 2 H+ (R00421, EC 1.1.1.136). Catalysed by UDP-N-acetyl-D-glucosamine/UDP-N-acetyl-D-galactosamine dehydrogenase: tviB (QJT80_01310), tviB (QJT80_04170).
(2) UDP-N-acetyl-2-amino-2-deoxy-D-glucuronate <=> UDP-N-acetyl-D-galactosaminuronic acid (R08706, EC 5.1.3.45). Catalysed by UDP-N-acetylglucosamine/UDP-N-acetyl-alpha-D-glucosaminouronate 4-epimerase: QJT80_04175.
(3) From the substrate of step 1: UDP-N-acetyl-alpha-D-glucosamine <=> UDP-N-acetyl-D-galactosamine (R00418, EC 5.1.3.7). Catalysed by UDP-N-acetylglucosamine/UDP-N-acetyl-alpha-D-glucosaminouronate 4-epimerase: QJT80_04175.
(4) UDP-N-acetyl-D-galactosamine => UDP-N-acetyl-D-galactosaminuronic acid. UDP-N-acetyl-D-galactosamine + 2 NAD+ + H2O <=> UDP-N-acetyl-D-galactosaminuronic acid + 2 NADH + 2 H+ (R06894, EC 1.1.1.-). Catalysed by UDP-N-acetyl-D-glucosamine/UDP-N-acetyl-D-galactosamine dehydrogenase: tviB.

## UDP-Glc biosynthesis, Glc => UDP-Glc (module M00549, complete in this genome)
(1) alpha-D-Glucose => alpha-D-Glucose 6-phosphate. ATP + alpha-D-Glucose <=> ADP + alpha-D-Glucose 6-phosphate (R01786, EC 2.7.1.2). Catalysed by glucokinase: QJT80_02075.
(2) alpha-D-Glucose 6-phosphate => D-Glucose 1-phosphate. D-Glucose 1-phosphate <=> alpha-D-Glucose 6-phosphate (R00959, EC 5.4.2.2). Catalysed by phosphoglucomutase: QJT80_11140.
(3) D-Glucose 1-phosphate => UDP-glucose. UTP + D-Glucose 1-phosphate <=> Diphosphate + UDP-glucose (R00289, EC 2.7.7.9). Catalysed by UTP--glucose-1-phosphate uridylyltransferase: galU (QJT80_11090).

## GDP-Man biosynthesis, Fru-6P => GDP-Man (module M01000, complete in this genome)
(1) D-Fructose 6-phosphate <=> D-Mannose 6-phosphate. D-Mannose 6-phosphate <=> D-Fructose 6-phosphate (R00772, EC 5.3.1.8). Catalysed by mannose-1-phosphate guanylyltransferase / mannose-6-phosphate isomerase: QJT80_13375.
(2) D-Mannose 6-phosphate <=> D-Mannose 1-phosphate (R01818, EC 5.4.2.8). Catalysed by phosphomannomutase: QJT80_13370.
(3) D-Mannose 1-phosphate => GDP-mannose. GTP + D-Mannose 1-phosphate <=> Diphosphate + GDP-mannose (R00885, EC 2.7.7.13). Catalysed by mannose-1-phosphate guanylyltransferase: QJT80_04155; mannose-1-phosphate guanylyltransferase / mannose-6-phosphate isomerase: QJT80_13375.

## GDP-6-deoxy-Tal biosynthesis, GDP-Man => GDP-6-deoxy-Tal (module M01019, complete in this genome)
(1) GDP-mannose => GDP-4-dehydro-6-deoxy-D-mannose. GDP-mannose <=> GDP-4-dehydro-6-deoxy-D-mannose + H2O (R00888, EC 4.2.1.47). Catalysed by GDPmannose 4,6-dehydratase: gmd (QJT80_13410).
(2) GDP-4-dehydro-6-deoxy-D-mannose => GDP-6-deoxy-D-talose. GDP-6-deoxy-D-talose + NAD+ <=> GDP-4-dehydro-6-deoxy-D-mannose + NADH + H+ (R03396, EC 1.1.1.135). Catalysed by GDP-6-deoxy-D-talose 4-dehydrogenase: QJT80_13380. Alternatively: GDP-6-deoxy-D-talose + NADP+ <=> GDP-4-dehydro-6-deoxy-D-mannose + NADPH + H+ (R03398, EC 1.1.1.135). Catalysed by GDP-6-deoxy-D-talose 4-dehydrogenase: QJT80_13380.

## UDP-GlcA/GalA biosynthesis, UDP-Glc => UDP-GlcA => UDP-GalA (module M00999, complete in this genome)
(1) UDP-glucose => UDP-glucuronate. UDP-glucose + H2O + 2 NAD+ <=> UDP-glucuronate + 2 NADH + 2 H+ (R00286, EC 1.1.1.22). Catalysed by UDPglucose 6-dehydrogenase: QJT80_04150.
(2) UDP-glucuronate <=> UDP-D-galacturonate (R01385, EC 5.1.3.6). Catalysed by UDP-glucuronate 4-epimerase: QJT80_04055, QJT80_04165.

## UDP-MurNAc biosynthesis, anhMurNAc => UDP-MurNAc (module M00996, partly present)
(1) 1,6-Anhydro-N-acetyl-beta-muramate => N-Acetylmuramic acid 6-phosphate. Reaction R12755. No gene is listed for this step.
(2) N-Acetylmuramic acid 6-phosphate => N-Acetylmuramate. N-Acetylmuramic acid 6-phosphate + H2O <=> N-Acetylmuramate + Orthophosphate (R11785, EC 3.1.3.105). Catalysed by N-acetyl-D-muramate 6-phosphate phosphatase: gph (QJT80_06375).
(3) N-Acetylmuramate => N-Acetylmuramic acid alpha-1-phosphate. N-Acetylmuramate + ATP <=> N-Acetylmuramic acid alpha-1-phosphate + ADP (R11024, EC 2.7.1.221). Catalysed by N-acetylmuramate 1-kinase: QJT80_14135.
(4) N-Acetylmuramic acid alpha-1-phosphate => UDP-N-acetylmuramate. N-Acetylmuramic acid alpha-1-phosphate + UTP <=> UDP-N-acetylmuramate + Diphosphate (R11025, EC 2.7.7.99). Catalysed by N-acetyl-alpha-D-muramate 1-phosphate uridylyltransferase: QJT80_14140.

## Further reactions
- UDP-N-acetyl-alpha-D-glucosamine => UDP-2-acetamido-4-dehydro-2,6-dideoxyglucose. UDP-N-acetyl-alpha-D-glucosamine <=> UDP-2-acetamido-4-dehydro-2,6-dideoxyglucose + H2O (R10266, EC 4.2.1.135). Catalysed by UDP-N-acetylglucosamine 4,6-dehydratase: QJT80_04240.
- CDP-4-dehydro-6-deoxy-D-glucose => CDP-4-dehydro-3,6-dideoxy-D-glucose. CDP-4-dehydro-3,6-dideoxy-D-glucose + NAD+ + H2O <=> CDP-4-dehydro-6-deoxy-D-glucose + NADH + H+ (R03391, EC 1.17.1.1). Catalysed by CDP-4-dehydro-6-deoxyglucose reductase, E3: QJT80_00740.
- CDP-4-dehydro-6-deoxy-D-glucose => CDP-4-dehydro-3,6-dideoxy-D-glucose. CDP-4-dehydro-3,6-dideoxy-D-glucose + NADP+ + H2O <=> CDP-4-dehydro-6-deoxy-D-glucose + NADPH + H+ (R03392, EC 1.17.1.1). Catalysed by CDP-4-dehydro-6-deoxyglucose reductase, E3: QJT80_00740.
- dTDP-4-oxo-6-deoxy-D-glucose => dTDP-4-amino-4,6-dideoxy-D-galactose. dTDP-4-amino-4,6-dideoxy-D-galactose + 2-Oxoglutarate <=> dTDP-4-oxo-6-deoxy-D-glucose + L-Glutamate (R04438, EC 2.6.1.59). Catalysed by dTDP-4-amino-4,6-dideoxygalactose transaminase: rffA (QJT80_01330).
- dTDP-4-amino-4,6-dideoxy-D-glucose => dTDP-4-acetamido-4,6-dideoxy-D-glucose. Acetyl-CoA + dTDP-4-amino-4,6-dideoxy-D-glucose <=> CoA + dTDP-4-acetamido-4,6-dideoxy-D-glucose (R10174, EC 2.3.1.209). Catalysed by dTDP-4-amino-4,6-dideoxy-D-glucose acyltransferase: QJT80_01335.
- UDP-glucose <=> UDP-alpha-D-galactose (R00291, EC 5.1.3.2). Catalysed by UDP-glucose 4-epimerase: galE (QJT80_06015).
- D-Glucose 1-phosphate => ADP-glucose. ATP + D-Glucose 1-phosphate <=> Diphosphate + ADP-glucose (R00948, EC 2.7.7.27). Catalysed by glucose-1-phosphate adenylyltransferase: glgC (QJT80_02070), glgC (QJT80_09065).
- alpha-D-Glucose 6-phosphate <=> D-Fructose 6-phosphate (R13199, EC 5.3.1.9). Catalysed by glucose-6-phosphate isomerase: pgi (QJT80_02080).
- N-Acetyl-D-glucosamine => N-Acetyl-alpha-D-glucosamine 1-phosphate. N-Acetyl-D-glucosamine + ATP <=> N-Acetyl-alpha-D-glucosamine 1-phosphate + ADP (R08968, EC 2.7.1.162, 2.7.1.-). Catalysed by N-acetylmuramate 1-kinase: QJT80_14135.
- D-Fructose => D-Fructose 6-phosphate. ATP + D-Fructose <=> ADP + D-Fructose 6-phosphate (R00760, EC 2.7.1.4). Catalysed by fructokinase: QJT80_01515.

## Modules complete in this genome
- CMP-KDO biosynthesis, ribulose-5P => CMP-KDO (M00063)
- UDP-Glc biosynthesis, Glc => UDP-Glc (M00549)
- dTDP-L-Rha biosynthesis, Glc-1P => dTDP-L-Rha (M00793)
- UDP-GlcNAc biosynthesis, prokaryotes, Fru-6P => UDP-GlcNAc (M00909)
- UDP-MurNAc biosynthesis, Fru-6P => UDP-MurNAc (M00995)
- UDP-GalNAcA biosynthesis, UDP-GlcNAc => UDP-GalNAcA (M01036)
- UDP-GlcA/GalA biosynthesis, UDP-Glc => UDP-GlcA => UDP-GalA (M00999)
- GDP-Man biosynthesis, Fru-6P => GDP-Man (M01000)
- GDP-6-deoxy-Tal biosynthesis, GDP-Man => GDP-6-deoxy-Tal (M01019)
